One subsystem of KBase model GCF_000007765.1, a genome-scale metabolic model of Coxiella burnetii RSA 493: 4 reactions and 5 genes.
The model file names no subsystems; reactions are grouped by the subsystem or pathway that their identifiers have in BiGG, VMH, KEGG or MetaCyc, so a group may be only a fragment of its pathway.

reaction | equation | compartment | EC | gene rule | PMID
(2R)-O-phospho-3-sulfolactate sulfo-lyase | Phosphoenolpyruvate + Sulfite => (2R)-Phosphosulfolactate | cytosol | 4.4.1.19 | CBU_1954 | -
ATP:D-fructose-6-phosphate 1-phosphotransferase | ATP + D-fructose-6-phosphate <=> ADP + H+ + D-fructose-1,6-bisphosphate | cytosol | 2.7.1.11 | pfkA and CBU_1273 | -
D-Fructose-1,6-bisphosphate 1-phosphohydrolase | H2O + D-fructose-1,6-bisphosphate => Phosphate + D-fructose-6-phosphate | cytosol | 3.1.3.11 | CBU_0513 | -
D-fructose-1,6-bisphosphate D-glyceraldehyde-3-phosphate-lyase (glycerone-phosphate-forming) | D-fructose-1,6-bisphosphate <=> Glycerone-phosphate + Glyceraldehyde3-phosphate | cytosol | 4.1.2.13 | fbaA | -

Genes: pfkA, CBU_1273, CBU_0513, fbaA, CBU_1954

Subsystem: Methane metabolism